Pathway: Peptidoglycan biosynthesis - Stenotrophomonas maltophilia JV3
KEGG pathway buj00550
Organism: Stenotrophomonas maltophilia JV3 (Prokaryotes > Bacteria > other Gammaproteobacteria > Stenotrophomonas)
Derived from the reference map by orthology, which does not show that the pathway is active here.
Class: Metabolism > Glycan biosynthesis and metabolism

Peptidoglycan is a macromolecule made of long aminosugar strands cross-linked by short peptides. It forms the cell wall in bacteria surrounding the cytoplasmic membrane. The glycan strands are typically comprised of repeating N-acetylglucosamine (GlcNAc) and N-acetylmuramic acid (MurNAc) disaccharides. Each MurNAc is linked to a peptide of three to five amino acid residues. Disaccharide subunits are first assembled on the cytoplasmic side of the bacterial membrane on a polyisoprenoid anchor (lipid I and II). Polymerization of disaccharide subunits by transglycosylases and cross-linking of glycan strands by transpeptidases occur on the other side of the membrane. Bacterial cell wall biosynthesis inhibitors form a major class of antibiotics.

Reactions
UDP-N-acetyl-alpha-D-glucosamine => UDP-N-acetyl-3-(1-carboxyvinyl)-D-glucosamine. Phosphoenolpyruvate + UDP-N-acetyl-alpha-D-glucosamine <=> UDP-N-acetyl-3-(1-carboxyvinyl)-D-glucosamine + Orthophosphate (R00660, EC 2.5.1.7). Catalysed by UDP-N-acetylglucosamine 1-carboxyvinyltransferase: BurJV3_0957.
UDP-N-acetyl-3-(1-carboxyvinyl)-D-glucosamine => UDP-N-acetylmuramate. UDP-N-acetylmuramate + NAD+ <=> UDP-N-acetyl-3-(1-carboxyvinyl)-D-glucosamine + NADH + H+ (R03191, EC 1.3.1.98). Catalysed by UDP-N-acetylmuramate dehydrogenase: BurJV3_1761.
UDP-N-acetylmuramate => UDP-N-acetylmuramoyl-L-alanine. ATP + UDP-N-acetylmuramate + L-Alanine <=> ADP + Orthophosphate + UDP-N-acetylmuramoyl-L-alanine (R03193, EC 6.3.2.8). Catalysed by UDP-N-acetylmuramate--alanine ligase: BurJV3_0621.
UDP-N-acetylmuramoyl-L-alanyl-gamma-D-glutamyl-L-lysine + D-Alanyl-D-alanine => UDPMurNAc(oyl-L-Ala-D-gamma-Glu-L-Lys-D-Ala-D-Ala). ATP + UDP-N-acetylmuramoyl-L-alanyl-gamma-D-glutamyl-L-lysine + D-Alanyl-D-alanine <=> ADP + Orthophosphate + UDPMurNAc(oyl-L-Ala-D-gamma-Glu-L-Lys-D-Ala-D-Ala) (R04573, EC 6.3.2.10). Catalysed by UDP-N-acetylmuramoyl-tripeptide--D-alanyl-D-alanine ligase: BurJV3_0617.
UDPMurNAc(oyl-L-Ala-D-gamma-Glu-L-Lys-D-Ala-D-Ala) + di-trans,poly-cis-Undecaprenyl phosphate => MurAc(oyl-L-Ala-D-gamma-Glu-L-Lys-D-Ala-D-Ala)-diphospho-undecaprenol. UDPMurNAc(oyl-L-Ala-D-gamma-Glu-L-Lys-D-Ala-D-Ala) + di-trans,poly-cis-Undecaprenyl phosphate <=> UMP + MurAc(oyl-L-Ala-D-gamma-Glu-L-Lys-D-Ala-D-Ala)-diphospho-undecaprenol (R05629, EC 2.7.8.13). Catalysed by phospho-N-acetylmuramoyl-pentapeptide-transferase: BurJV3_0618.
MurAc(oyl-L-Ala-D-gamma-Glu-L-Lys-D-Ala-D-Ala)-diphospho-undecaprenol => Undecaprenyl-diphospho-N-acetylmuramoyl-(N-acetylglucosamine)-L-alanyl-gamma-D-glutamyl-L-lysyl-D-alanyl-D-alanine. MurAc(oyl-L-Ala-D-gamma-Glu-L-Lys-D-Ala-D-Ala)-diphospho-undecaprenol + UDP-N-acetyl-alpha-D-glucosamine <=> Undecaprenyl-diphospho-N-acetylmuramoyl-(N-acetylglucosamine)-L-alanyl-gamma-D-glutamyl-L-lysyl-D-alanyl-D-alanine + UDP (R05662, EC 2.4.1.227). Catalysed by UDP-N-acetylglucosamine--N-acetylmuramyl-(pentapeptide) pyrophosphoryl-undecaprenol N-acetylglucosamine transferase: BurJV3_0620.
UDP-N-acetylmuramoyl-L-alanyl-D-glutamate => UDP-N-acetylmuramoyl-L-alanyl-gamma-D-glutamyl-meso-2,6-diaminopimelate. ATP + UDP-N-acetylmuramoyl-L-alanyl-D-glutamate + meso-2,6-Diaminoheptanedioate <=> ADP + Orthophosphate + UDP-N-acetylmuramoyl-L-alanyl-gamma-D-glutamyl-meso-2,6-diaminopimelate (R02788, EC 6.3.2.13). Catalysed by UDP-N-acetylmuramoyl-L-alanyl-D-glutamate--2,6-diaminopimelate ligase: BurJV3_0616.
UDP-N-acetylmuramoyl-L-alanyl-gamma-D-glutamyl-meso-2,6-diaminopimelate + D-Alanyl-D-alanine => UDP-N-acetylmuramoyl-L-alanyl-D-glutamyl-6-carboxy-L-lysyl-D-alanyl-D-alanine. ATP + UDP-N-acetylmuramoyl-L-alanyl-gamma-D-glutamyl-meso-2,6-diaminopimelate + D-Alanyl-D-alanine <=> ADP + Orthophosphate + UDP-N-acetylmuramoyl-L-alanyl-D-glutamyl-6-carboxy-L-lysyl-D-alanyl-D-alanine (R04617, EC 6.3.2.10). Catalysed by UDP-N-acetylmuramoyl-tripeptide--D-alanyl-D-alanine ligase: BurJV3_0617.
UDP-N-acetylmuramoyl-L-alanyl-D-glutamyl-6-carboxy-L-lysyl-D-alanyl-D-alanine + di-trans,poly-cis-Undecaprenyl phosphate => Undecaprenyl-diphospho-N-acetylmuramoyl-L-alanyl-D-glutamyl-meso-2,6-diaminopimeloyl-D-alanyl-D-alanine. UDP-N-acetylmuramoyl-L-alanyl-D-glutamyl-6-carboxy-L-lysyl-D-alanyl-D-alanine + di-trans,poly-cis-Undecaprenyl phosphate <=> UMP + Undecaprenyl-diphospho-N-acetylmuramoyl-L-alanyl-D-glutamyl-meso-2,6-diaminopimeloyl-D-alanyl-D-alanine (R05630, EC 2.7.8.13). Catalysed by phospho-N-acetylmuramoyl-pentapeptide-transferase: BurJV3_0618.
Undecaprenyl-diphospho-N-acetylmuramoyl-L-alanyl-D-glutamyl-meso-2,6-diaminopimeloyl-D-alanyl-D-alanine => Undecaprenyl-diphospho-N-acetylmuramoyl-(N-acetylglucosamine)-L-alanyl-D-glutamyl-meso-2,6-diaminopimeloyl-D-alanyl-D-alanine. Undecaprenyl-diphospho-N-acetylmuramoyl-L-alanyl-D-glutamyl-meso-2,6-diaminopimeloyl-D-alanyl-D-alanine + UDP-N-acetyl-alpha-D-glucosamine <=> Undecaprenyl-diphospho-N-acetylmuramoyl-(N-acetylglucosamine)-L-alanyl-D-glutamyl-meso-2,6-diaminopimeloyl-D-alanyl-D-alanine + UDP (R05032, EC 2.4.1.227). Catalysed by UDP-N-acetylglucosamine--N-acetylmuramyl-(pentapeptide) pyrophosphoryl-undecaprenol N-acetylglucosamine transferase: BurJV3_0620.
UDP-N-acetylmuramoyl-L-alanine => UDP-N-acetyl-alpha-D-muramoyl-L-alanyl-L-glutamate. ATP + UDP-N-acetylmuramoyl-L-alanine + L-Glutamate <=> ADP + Orthophosphate + UDP-N-acetyl-alpha-D-muramoyl-L-alanyl-L-glutamate (R12272, EC 6.3.2.53). Catalysed by UDP-N-acetylmuramoyl-L-alanine---L-glutamate ligase: BurJV3_1007.
UDP-N-acetyl-alpha-D-muramoyl-L-alanyl-L-glutamate => UDP-N-acetylmuramoyl-L-alanyl-D-glutamate. ATP + UDP-N-acetyl-alpha-D-muramoyl-L-alanyl-L-glutamate + H2O <=> AMP + Diphosphate + UDP-N-acetylmuramoyl-L-alanyl-D-glutamate (R12271, EC 5.1.1.23). Catalysed by UDP-N-acetyl-alpha-D-muramoyl-L-alanyl-L-glutamate epimerase: BurJV3_1006.
UDP-N-acetyl-3-(1-carboxyvinyl)-D-glucosamine => UDP-N-acetylmuramate. UDP-N-acetylmuramate + NADP+ <=> UDP-N-acetyl-3-(1-carboxyvinyl)-D-glucosamine + NADPH + H+ (R03192, EC 1.3.1.98). Catalysed by UDP-N-acetylmuramate dehydrogenase: BurJV3_1761.
D-Alanine <=> D-Alanyl-D-alanine. ATP + 2 D-Alanine <=> ADP + Orthophosphate + D-Alanyl-D-alanine (R01150, EC 6.3.2.4). Catalysed by D-alanine-D-alanine ligase: BurJV3_0165, BurJV3_0622.
trans,trans-Farnesyl diphosphate => di-trans,poly-cis-Undecaprenyl diphosphate. trans,trans-Farnesyl diphosphate + 8 Isopentenyl diphosphate <=> di-trans,poly-cis-Undecaprenyl diphosphate + 8 Diphosphate (R06447, EC 2.5.1.31). Catalysed by undecaprenyl diphosphate synthase: BurJV3_1251.
di-trans,poly-cis-Undecaprenyl diphosphate => di-trans,poly-cis-Undecaprenyl phosphate. di-trans,poly-cis-Undecaprenyl diphosphate + H2O <=> di-trans,poly-cis-Undecaprenyl phosphate + Orthophosphate (R05627, EC 3.6.1.27). Catalysed by undecaprenyl-diphosphatase: BurJV3_0103; undecaprenyl-diphosphatase: BurJV3_0823.

Other genes on the map
BurJV3_3086: Monofunctional biosynthetic peptidoglycan transglycosylase [K03814; EC 2.4.99.28]
BurJV3_3272: penicillin-binding protein, 1A family [K05366; EC 2.4.99.28, 3.4.16.4]
BurJV3_3124: penicillin-binding protein 1B [K05365; EC 2.4.99.28, 3.4.16.4]
BurJV3_3050: penicillin-binding protein 1C [K05367; EC 2.4.99.28]
BurJV3_0619: cell division protein FtsW [K03588; EC 2.4.99.28]
BurJV3_3492: rod shape-determining protein RodA [K05837; EC 2.4.99.28]
BurJV3_3493: rod shape-determining protein RodA [K05837; EC 2.4.99.28]
BurJV3_3494: penicillin-binding protein 2 [K05515; EC 3.4.16.4]
BurJV3_0615: Peptidoglycan glycosyltransferase [K03587; EC 3.4.16.4]
BurJV3_3489: Beta-lactamase [K07258; EC 3.4.16.4]
BurJV3_3676: Serine-type D-Ala-D-Ala carboxypeptidase [K07258; EC 3.4.16.4]
BurJV3_1087: peptidase M15B and M15C DD-carboxypeptidase VanY/endolysin [K07260; EC 3.4.17.14]
